Organism: Rattus norvegicus
Category: Metabolic

Description
A triglyceride (TG, triacylglycerol, TAG, or triacylglyceride) is an ester derived from glycerol and three fatty acids. Triglycerides are the main constituents of body fat in humans and other animals, as well as vegetable fat. They are also present in the blood to enable the bidirectional transference of adipose fat and blood glucose from the liver, and are a major component of human skin oils (Wikipedia). De novo biosynthesis of triglycerides is also known as the phosphatidic acid pathway, and it is mainly associated with the liver and adipose tissue. All membrane-localized enzymes are coloured dark green in the image. First, dihydroxyacetone phosphate (or glycerone phosphate) from glycolysis is used by the cytosolic enzyme glycerol-3-phosphate dehydrogenase [NAD(+)] to synthesize sn-glycerol 3-phosphate. Second, the mitochondrial outer membrane enzyme glycerol-3-phosphate acyltransferase esterifies an acyl-group to the sn-1 position of sn-glycerol 3-phosphate to form 1-acyl-sn-glycerol 3-phosphate (lysophosphatidic acid or LPA). The next three steps are localized to the endoplasmic reticulum membrane. The enzyme 1-acyl-sn-glycerol-3-phosphate acyltransferase converts LPA into phosphatidic acid (1,2-diacyl-sn-glycerol 3-phosphate) by esterifying an acyl-group to the sn-2 position of the glycerol backbone. Next, magnesium-dependent phosphatidate phosphatase catalyzes the conversion of phosphatidic acid into diacylglycerol. Last, the enzyme diacylglycerol O-acyltransferase synthesizes triacylglycerol from diacylglycerol and a fatty acyl-CoA.

Steps
1. NADH + Dihydroxyacetone phosphate + Hydrogen Ion => NAD + Glycerol 3-phosphate; catalyst: Glycerol-3-phosphate dehydrogenase [NAD(+)], cytoplasmic (Gpd1l)
2. Nonadecanoyl-CoA + Glycerol 3-phosphate => Coenzyme A + LPA(19:0/0:0); catalyst: Glycerol-3-phosphate acyltransferase 2, mitochondrial (Gpat2)
3. Transport: LPA(19:0/0:0) [Mitochondrial Outer Membrane] => LPA(19:0/0:0) [Endoplasmic Reticulum Membrane]
4. Anteisopentacosanoyl-CoA + LPA(19:0/0:0) => Coenzyme A + PA(19:0/a-25:0); catalyst: 1-acylglycerol-3-phosphate O-acyltransferase 1
5. Water + PA(19:0/a-25:0) => DG(19:0/a-25:0/0:0) + Phosphate; catalyst: Lipin 2
6. DG(19:0/a-25:0/0:0) + Anteisopentacosanoyl-CoA => Coenzyme A + TG(19:0/a-25:0/a-25:0); catalyst: Diacylglycerol O-acyltransferase (Dgat1)

Linked pathways
Glycolysis via Dihydroxyacetone phosphate

Proteins
Glycerol-3-phosphate dehydrogenase [NAD(+)] (Gpd1l, D3ZAP9); Glycerol-3-phosphate acyltransferase 2, mitochondrial (Gpat2, D3ZI76); 1-acylglycerol-3-phosphate O-acyltransferase 1; Lipin 2; Diacylglycerol O-acyltransferase 1 (Dgat1, Q9ERM3)

Metabolites
Anteisopentacosanoyl-CoA; Coenzyme A; DG(19:0/a-25:0/0:0); Dihydroxyacetone phosphate; Glycerol 3-phosphate; Hydrogen Ion; LPA(19:0/0:0); NAD; NADH; Nonadecanoyl-CoA; PA(19:0/a-25:0); Phosphate; TG(19:0/a-25:0/a-25:0); Water

Pathway: De Novo Triacylglycerol Biosynthesis TG(19:0/a-25:0/a-25:0) (SMP0105300, PW106341)